Lactobacillus_SEED_model (itsamit/Type-2-diabetes): Reactions with no subsystem (part 1 of 3)
Organism: an organism or community that the file does not name
439 reactions and 199 genes.

reaction | equation | compartment | EC | gene rule | PMID
N-Acyl-L-aspartate amidohydrolase | H2O + N-Acyl-L-aspartate <=> L-Aspartate + Carboxylic acid | cytosol_0 | 3.5.1.15 | fig|6666666.649842.peg.1079 | -
aminopeptidase | H2O + gly-asp-L <=> Glycine + L-Aspartate | cytosol_0 | 3.4.13.18 | fig|6666666.649842.peg.945 or fig|6666666.649842.peg.1530 | -
Gly-Phe aminopeptidase | H2O + Gly-Phe <=> Glycine + L-Phenylalanine | cytosol_0 | 3.4.11.2 | fig|6666666.649842.peg.945 or fig|6666666.649842.peg.1530 | -
aminopeptidase | H2O + L-alanylglycine <=> Glycine + L-Alanine | cytosol_0 | 3.4.13.18 | fig|6666666.649842.peg.945 or fig|6666666.649842.peg.1530 | -
Gly-Try aminopeptidase | H2O + Gly-Tyr <=> Glycine + L-Tyrosine | cytosol_0 | 3.4.11.2 | fig|6666666.649842.peg.945 or fig|6666666.649842.peg.1530 | -
aminopeptidase | H2O + Gly-Gln <=> Glycine + L-Glutamine | cytosol_0 | 3.4.13.18 | fig|6666666.649842.peg.945 or fig|6666666.649842.peg.1530 | -
Gly-Cys aminopeptidase | H2O + Gly-Cys <=> Glycine + L-Cysteine | cytosol_0 | 3.4.11.2 | fig|6666666.649842.peg.945 or fig|6666666.649842.peg.1530 | -
methionyl aminopeptidase | H2O + gly-glu-L <=> L-Glutamate + Glycine | cytosol_0 | - | fig|6666666.649842.peg.945 or fig|6666666.649842.peg.1530 | -
10-Formyltetrahydrofolate:L-glutamate ligase (ADP-forming) | ATP + L-Glutamate + 10-Formyltetrahydrofolate => ADP + Phosphate + H+ + 10-Formyl-THF-L-glutamate | cytosol_0 | 6.3.2.12, 6.3.2.17 | fig|6666666.649842.peg.193 and fig|6666666.649842.peg.193 | -
methionyl aminopeptidase | H2O + ala-L-glu-L <=> L-Glutamate + L-Alanine | cytosol_0 | - | fig|6666666.649842.peg.945 or fig|6666666.649842.peg.1530 | -
4-Hydroxy-L-glutamate:2-oxoglutarate aminotransferase | 2-Oxoglutarate + 4-Hydroxy-L-glutamate <=> L-Glutamate + 4-Hydroxy-2-oxoglutarate | cytosol_0 | 2.6.1.23 | fig|6666666.649842.peg.530 or fig|6666666.649842.peg.272 | -
ATP:L-glutamate 1-phosphotransferase | ATP + L-Glutamate + H+ <=> ADP + L-Glutamyl 1-phosphate | cytosol_0 | 2.7.2.13 | fig|6666666.649842.peg.910 | -
GramPositiveBiomass auto biomass | 0.161028 L-Proline + 0.00793966 Ca2+ + 0.00793966 5-Methyltetrahydrofolate + 0.261005 L-Glutamate + 0.00793966 10-Formyltetrahydrofolate + 0.0819482 L-Histidine + 0.00793966 S-Adenosyl-L-methionine + 41.2914 ATP + 0.00793966 K+ + 0.00793966 Tetrahydrofolate + 0.00793966 Zn2+ + 0.0134367 TTP + 0.270429 L-Isoleucine + 0.409331 Glycine + Protein biosynthesis + 0.00858713 Isoheptadecanoylcardiolipin (B. subtilis) + 0.00793966 fe3 + 0.00858713 Diisoheptadecanoylphosphatidylethanolamine + 0.0134367 dGTP + 0.00793966 CoA + 0.261005 L-Glutamine + 0.0544956 L-Tryptophan + 0.00858713 Dianteisoheptadecanoylphosphatidylethanolamine + 0.00858713 Dianteisoheptadecanoylphosphatidylglycerol + 0.00793966 Mg + 0.0134367 dATP + DNA replication + 0.34746 L-Leucine + 0.00793966 Mn2+ + 0.0134367 dCTP + 0.216753 L-Serine + 0.00180606 Bactoprenyl diphosphate + 0.11104 L-Tyrosine + RNA transcription + 0.0282247 UTP + 0.00793966 Co2+ + 0.307716 L-Valine + 0.267561 L-Alanine + 0.00793966 NADP + 0.00793966 FAD + 0.193398 L-Arginine + 0.176189 L-Phenylalanine + 0.148326 L-Aspartate + 0.148326 L-Asparagine + 0.00793966 Cu2+ + 0.00793966 NAD + 41.257 H+ + 0.00793966 GSH + 0.056954 L-Cysteine + 0.00858713 Anteisoheptadecanoylcardiolipin (B. subtilis) + 0.00858713 Diisoheptadecanoylphosphatidylglycerol + 0.00793966 Pyridoxal phosphate + 0.00793966 Ubiquinone-8 + 0.00793966 Putrescine + 0.0261242 CTP + 0.00793966 Fe2+ + 0.00793966 Sulfate + 0.323695 L-Lysine + 0.186842 L-Threonine + 0.0424026 GTP + 0.113498 L-Methionine + 0.00793966 Cl- + 0.00722423 Peptidoglycan polymer (n subunits) + 0.00793966 Riboflavin => Biomass + 0.00722423 Peptidoglycan polymer (n-1 subunits) | cytosol_0 | - | - | -
Peptidoglycan subunit synthesis | Undecaprenyl-diphospho-N-acetylmuramoyl--N-acetylglucosamine-L-ala-D-glu-meso-2-6-diaminopimeloyl-D-ala-D-ala + Peptidoglycan polymer (n-1 subunits) <=> Bactoprenyl diphosphate + Peptidoglycan polymer (n subunits) | cytosol_0 | - | fig|6666666.649842.peg.415 or fig|6666666.649842.peg.534 | -
Teichoic acid (D-alanine substituted) export | Peptidoglycan polymer (n-1 subunits) + Prenol-45n teichoic acid-alanine substituted => H+ + glycerol teichoic acid (n=45), linked, D-ala substituted + Undecaprenylphosphate | cytosol_0 | 3.6.3.40 | unknown gene | -
Teichoic acid (unsubstituted) export | Peptidoglycan polymer (n-1 subunits) + Prenol-45n teichoic acid => H+ + glycerol teichoic acid (n=45), linked, unsubstituted + Undecaprenylphosphate | cytosol_0 | 3.6.3.40 | unknown gene | -
Teichoic acid (glucose substituted) export | Prenol-45n teichoic acid-glucose substituted + Peptidoglycan polymer (n-1 subunits) => glycerol teichoic acid (n=45), linked, glucose substituted + H+ + Undecaprenylphosphate | cytosol_0 | 3.6.3.40 | unknown gene | -
Acetyl L L diaminopimelate aminotransferase | L-Glutamate + L-2-Acetamido-6-oxopimelate <=> 2-Oxoglutarate + N-acetyl-LL-2,6-diaminopimelate | cytosol_0 | - | - | -
Oxogluterate_oxidoreductase | NADP + CoA + 2-Oxoglutarate => NADPH + CO2 + Succinyl-CoA | cytosol_0 | - | - | -
Succinate CoA ligase | CoA + Succinate + GTP <=> Phosphate + GDP + Succinyl-CoA | cytosol_0 | - | - | -
methionyl aminopeptidase | H2O + ala-L-Thr-L <=> L-Alanine + L-Threonine | cytosol_0 | - | fig|6666666.649842.peg.945 or fig|6666666.649842.peg.1530 | -
aminopeptidase | H2O + Ala-Gln <=> L-Alanine + L-Glutamine | cytosol_0 | 3.4.13.18 | fig|6666666.649842.peg.945 or fig|6666666.649842.peg.1530 | -
aminopeptidase | H2O + ala-L-asp-L <=> L-Alanine + L-Aspartate | cytosol_0 | 3.4.13.18 | fig|6666666.649842.peg.945 or fig|6666666.649842.peg.1530 | -
aminopeptidase | H2O + Ala-His <=> L-Alanine + L-Histidine | cytosol_0 | 3.4.13.18 | fig|6666666.649842.peg.945 or fig|6666666.649842.peg.1530 | -
methionyl aminopeptidase | H2O + H+ + met-L-ala-L <=> L-Alanine + L-Methionine | cytosol_0 | - | fig|6666666.649842.peg.945 or fig|6666666.649842.peg.1530 | -
aminopeptidase | H2O + Gly-Met <=> Glycine + L-Methionine | cytosol_0 | 3.4.13.18 | fig|6666666.649842.peg.945 or fig|6666666.649842.peg.1530 | -
Gly-Leu aminopeptidase | H2O + Gly-Leu <=> Glycine + L-Leucine | cytosol_0 | 3.4.11.2 | fig|6666666.649842.peg.945 or fig|6666666.649842.peg.1530 | -
Glycodeoxycholate amidohydrolase | H2O + Glycodeoxycholate <=> Glycine + Deoxycholate | cytosol_0 | 3.5.1.24 | fig|6666666.649842.peg.2015 or fig|6666666.649842.peg.134 | -
methionyl aminopeptidase | H2O + gly-asn-L <=> Glycine + L-Asparagine | cytosol_0 | - | fig|6666666.649842.peg.945 or fig|6666666.649842.peg.1530 | -
Methylenetetrahydrofolate_hydroxymethyltransferase | H2O + Glycine + 5-10-Methylenetetrahydrofolate <=> L-Serine + Tetrahydrofolate | cytosol_0 | - | - | -
isohexadecanoyl-CDPdiacylglycerol-serine O-phosphatidyltransferase | L-Serine + CDP-1,2-diisohexadecanoylglycerol => CMP + 2 H+ + Diisohexadecanoylphosphatidylserine | cytosol_0 | 2.7.8.8 | fig|6666666.649842.peg.453 | -
isohexadecanoyl-phosphatidylserine decarboxylase | 2 H+ + Diisohexadecanoylphosphatidylserine <=> CO2 + Diisohexadecanoylphosphatidylethanolamine | cytosol_0 | 4.1.1.65 | fig|6666666.649842.peg.454 | -
isotetradecanoyl-CDPdiacylglycerol-serine O-phosphatidyltransferase | L-Serine + CDP-1,2-diisotetradecanoylglycerol => CMP + 2 H+ + Diisotetradecanoylphosphatidylserine | cytosol_0 | 2.7.8.8 | fig|6666666.649842.peg.453 | -
isotetradecanoyl-phosphatidylserine decarboxylase | 2 H+ + Diisotetradecanoylphosphatidylserine <=> CO2 + Diisotetradecanoylphosphatidylethanolamine | cytosol_0 | 4.1.1.65 | fig|6666666.649842.peg.454 | -
Phosphatidylserine syntase (n-C14:0) | L-Serine + CDP-1,2-ditetradecanoylglycerol => CMP + 2 H+ + phosphatidylserine ditetradecanoyl | cytosol_0 | 2.7.8.8 | fig|6666666.649842.peg.453 | -
Phosphatidylserine decarboxylase (n-C14:0) | 2 H+ + phosphatidylserine ditetradecanoyl <=> CO2 + phosphatidylethanolamine ditetradecanoyl | cytosol_0 | 4.1.1.65 | fig|6666666.649842.peg.454 | -
Phosphatidylserine syntase (n-C16:1) | L-Serine + CDP-1,2-dihexadec-9-enoylglycerol => CMP + 2 H+ + phosphatidylserine dihexadec-9-enoyl | cytosol_0 | 2.7.8.8 | fig|6666666.649842.peg.453 | -
Phosphatidylserine decarboxylase (n-C16:1) | 2 H+ + phosphatidylserine dihexadec-9-enoyl <=> CO2 + phosphatidylethanolamine dihexadec-9enoyl | cytosol_0 | 4.1.1.65 | fig|6666666.649842.peg.454 | -
anteisopentadecanoyl-CDPdiacylglycerol-serine O-phosphatidyltransferase | L-Serine + CDP-1,2-dianteisopentadecanoylglycerol => CMP + 2 H+ + Dianteisopentadecanoylphosphatidylserine | cytosol_0 | 2.7.8.8 | fig|6666666.649842.peg.453 | -
anteisopentadecanoyl-phosphatidylserine decarboxylase | 2 H+ + Dianteisopentadecanoylphosphatidylserine <=> CO2 + Dianteisopentadecanoylphosphatidylethanolamine | cytosol_0 | 4.1.1.65 | fig|6666666.649842.peg.454 | -
anteisoheptadecanoyl-CDPdiacylglycerol-serine O-phosphatidyltransferase | L-Serine + CDP-1,2-dianteisoheptadecanoylglycerol => CMP + 2 H+ + Dianteisoheptadecanoylphosphatidylserine | cytosol_0 | 2.7.8.8 | fig|6666666.649842.peg.453 | -
anteisoheptadecanoyl-phosphatidylserine decarboxylase | 2 H+ + Dianteisoheptadecanoylphosphatidylserine <=> CO2 + Dianteisoheptadecanoylphosphatidylethanolamine | cytosol_0 | 4.1.1.65 | fig|6666666.649842.peg.454 | -
Phosphatidylserine syntase (n-C18:0) | L-Serine + CDP-1,2-dioctadecanoylglycerol => CMP + 2 H+ + phosphatidylserine dioctadecanoyl | cytosol_0 | 2.7.8.8 | fig|6666666.649842.peg.453 | -
Phosphatidylserine decarboxylase (n-C18:0) | 2 H+ + phosphatidylserine dioctadecanoyl <=> CO2 + phosphatidylethanolamine dioctadecanoyl | cytosol_0 | 4.1.1.65 | fig|6666666.649842.peg.454 | -
Phosphatidylserine syntase (n-C12:0) | L-Serine + CDP-1,2-didodecanoylglycerol => CMP + 2 H+ + phosphatidylserine didodecanoyl | cytosol_0 | 2.7.8.8 | fig|6666666.649842.peg.453 | -
Phosphatidylserine decarboxylase (n-C12:0) | 2 H+ + phosphatidylserine didodecanoyl <=> CO2 + phosphatidylethanolamine didodecanoyl | cytosol_0 | 4.1.1.65 | fig|6666666.649842.peg.454 | -
isopentadecanoyl-CDPdiacylglycerol-serine O-phosphatidyltransferase | L-Serine + CDP-1,2-diisopentadecanoylglycerol => CMP + 2 H+ + Diisopentadecanoylphosphatidylserine | cytosol_0 | 2.7.8.8 | fig|6666666.649842.peg.453 | -
isopentadecanoyl-phosphatidylserine decarboxylase | 2 H+ + Diisopentadecanoylphosphatidylserine <=> CO2 + Diisopentadecanoylphosphatidylethanolamine | cytosol_0 | 4.1.1.65 | fig|6666666.649842.peg.454 | -
isoheptadecanoyl-CDPdiacylglycerol-serine O-phosphatidyltransferase | L-Serine + CDP-1,2-diisoheptadecanoylglycerol => CMP + 2 H+ + Diisoheptadecanoylphosphatidylserine | cytosol_0 | 2.7.8.8 | fig|6666666.649842.peg.453 | -
isoheptadecanoyl-phosphatidylserine decarboxylase | 2 H+ + Diisoheptadecanoylphosphatidylserine <=> CO2 + Diisoheptadecanoylphosphatidylethanolamine | cytosol_0 | 4.1.1.65 | fig|6666666.649842.peg.454 | -
Phosphatidylserine syntase (n-C18:1) | L-Serine + CDP-1,2-dioctadec-11-enoylglycerol => CMP + 2 H+ + phosphatidylserine dioctadec-11-enoyl | cytosol_0 | 2.7.8.8 | fig|6666666.649842.peg.453 | -
Phosphatidylserine decarboxylase (n-C18:1) | 2 H+ + phosphatidylserine dioctadec-11-enoyl <=> CO2 + phosphatidylethanolamine dioctadec-11-enoyl | cytosol_0 | 4.1.1.65 | fig|6666666.649842.peg.454 | -
Phosphatidylserine syntase (n-C14:1) | L-Serine + CDP-1,2-ditetradec-7-enoylglycerol => CMP + 2 H+ + phosphatidylserine ditetradec-7-enoyl | cytosol_0 | 2.7.8.8 | fig|6666666.649842.peg.453 | -
Phosphatidylserine decarboxylase (n-C14:1) | 2 H+ + phosphatidylserine ditetradec-7-enoyl <=> CO2 + phosphatidylethanolamine ditetradec-7-enoyl | cytosol_0 | 4.1.1.65 | fig|6666666.649842.peg.454 | -
Phosphatidylserine syntase (n-C16:0) | L-Serine + CDP-1,2-dihexadecanoylglycerol => CMP + 2 H+ + phosphatidylserine dihexadecanoyl | cytosol_0 | 2.7.8.8 | fig|6666666.649842.peg.453 | -
Phosphatidylserine decarboxylase (n-C16:0) | 2 H+ + phosphatidylserine dihexadecanoyl <=> CO2 + phosphatidylethanolamine dihexadecanoyl | cytosol_0 | 4.1.1.65 | fig|6666666.649842.peg.454 | -
O phospho L serine phosphohydrolase | H2O + phosphoserine <=> Phosphate + L-Serine | cytosol_0 | - | - | -
L serine O acetyltransferase | Acetyl-CoA + L-Serine => CoA + O-Acetyl-L-serine | cytosol_0 | - | - | -
O3 acetyl L serine thiosulfate 2 amino 2 carboxyethyltransferase reducing L cysteine forming | H2S2O3 + O-Acetyl-L-serine + trdrd => Acetate + H+ + Sulfite + L-Cysteine + trdox | cytosol_0 | 2.5.1.47, 2.5.1.49 | fig|6666666.649842.peg.1845 | -
thiazole phosphate synthesis | ATP + L-Tyrosine + L-Cysteine + 1-deoxy-D-xylulose5-phosphate => H2O + CO2 + PPi + AMP + L-Alanine + 2 H+ + 4-Methyl-5--2-phosphoethyl-thiazole + 4-Hydroxy-benzylalcohol | cytosol_0 | - | unknown genes and fig|6666666.649842.peg.1339 and unknown genes | -
5 Methyltetrahydrofolate S methyltransferase | Homocysteine + 5-Methyltetrahydrofolate <=> L-Methionine + Tetrahydrofolate | cytosol_0 | - | - | -
Taurodeoxycholate amidohydrolase | H2O + Taurodeoxycholate <=> Taurine + Deoxycholate | cytosol_0 | 3.5.1.24 | fig|6666666.649842.peg.2015 or fig|6666666.649842.peg.134 | -
L-Histidinol:NAD+ oxidoreductase | H2O + 2 NAD + L-Histidinol <=> 2 NADH + 3 H+ + L-Histidine | cytosol_0 | 1.1.1.23 | fig|6666666.649842.peg.930 | -
L aspartate carboxy lyase | L-Aspartate + H+ => CO2 + L-Alanine | cytosol_0 | - | - | -
L glutamine fructose 6 phosphate isomerase | L-Glutamine + D-fructose-6-phosphate => L-Glutamate + D-Glucosamine phosphate | cytosol_0 | - | - | -
O-Acylcarnitine acylhydrolase | H2O + O-Acylcarnitine <=> Carboxylic acid + H+ + Carnitine | cytosol_0 | 3.1.1.28 | fig|6666666.649842.peg.482 | -
Acyl-CoA hydrolase | H2O + Acyl-CoA <=> CoA + Carboxylic acid + 2 H+ | cytosol_0 | 3.1.2.18, 3.1.2.19, 3.1.2.20 | fig|6666666.649842.peg.1856 | -
rxn07056 | H2O + Amide <=> NH3 + Carboxylic acid | cytosol_0 | 3.5.1.1, 3.5.1.12, 3.5.1.19 | fig|6666666.649842.peg.1072 | -
citrate hydroxymutase | Citrate <=> Isocitrate | cytosol_0 | 4.2.1.3 | unknown genes and fig|6666666.649842.peg.850 | -
Acyl carrier protein acetyltransferase | CoA + Myristoyl-ACP <=> Myristoyl-CoA + ACP | cytosol_0 | - | fig|6666666.649842.peg.2220 | -
stearyl-ACP:[acyl-carrier-protein] transferase | CoA + H+ + Octodecanoyl-ACP <=> strcoa + ACP | cytosol_0 | 2.3.1.3 | fig|6666666.649842.peg.2220 | -
13-methyl-tetra-decanoyl-ACP:[acyl-carrier-protein] transferase | CoA + 2 H+ + 13-methyl-tetra-decanoyl-ACP <=> fa3coa + ACP | cytosol_0 | 2.3.1.0 | fig|6666666.649842.peg.2220 | -
2-methylbutanoyl-CoA:[acyl-carrier-protein] transferase | 2-Methylbutyryl-CoA + ACP <=> CoA + H+ + 2-methylbutyryl-ACP | cytosol_0 | 2.3.1.0 | fig|6666666.649842.peg.2220 | -
4-methyl-3-oxo-hexanoyl-ACP:malonyl-[acyl-carrier-protein] C-acyltransferase (decarboxylating) | Malonyl-acyl-carrierprotein- + 2-methylbutyryl-ACP => CO2 + ACP + 4-methyl-3-oxo-hexanoyl-ACP | cytosol_0 | 2.3.1.0 | fig|6666666.649842.peg.2222 and (fig|6666666.649842.peg.115 or fig|6666666.649842.peg.2218) | -
2-methylpropionyl-CoA:[acyl-carrier-protein] transferase | Isobutyryl-CoA + ACP <=> CoA + H+ + isobutyryl-ACP | cytosol_0 | 2.3.1.0 | fig|6666666.649842.peg.2220 | -
2-methylpropionyl-ACP:malonyl-[acyl-carrier-protein] C-acyltransferase (decarboxylating) | Malonyl-acyl-carrierprotein- + isobutyryl-ACP => CO2 + ACP + 4-methyl-3-oxo-pentanoyl-ACP | cytosol_0 | 2.3.1.0 | (fig|6666666.649842.peg.115 or fig|6666666.649842.peg.2218) and fig|6666666.649842.peg.2222 | -
14-methyl-hexa-decanoyl-ACP:[acyl-carrier-protein] transferase | CoA + 2 H+ + 14-methyl-hexa-decanoyl-ACP <=> fa12coa + ACP | cytosol_0 | 2.3.1.0 | fig|6666666.649842.peg.2220 | -
anteisoheptadecanoyl-glycerol-3-phosphate O-acyltransferase | fa12coa + Glycerol-3-phosphate => 1-anteisoheptadecanoyl-sn-glycerol 3-phosphate + CoA | cytosol_0 | 2.3.1.15 | unknown gene | -
anteisoheptadecanoyl-1-acylglycerol-3-phosphate O-acyltransferase | fa12coa + 1-anteisoheptadecanoyl-sn-glycerol 3-phosphate => 1,2-dianteisoheptadecanoyl-sn-glycerol 3-phosphate + H+ + CoA | cytosol_0 | 2.3.1.51 | unknown gene | -
anteisoheptadecanoyl-Diacylglycerol kinase | ATP + 1,2-Dianteisoheptadecanoyl-sn-glycerol <=> ADP + 1,2-dianteisoheptadecanoyl-sn-glycerol 3-phosphate | cytosol_0 | 2.7.1.107 | fig|6666666.649842.peg.1505 | -
anteisoheptadecanoyl-phosphatidate cytidylyltransferase | CTP + 1,2-dianteisoheptadecanoyl-sn-glycerol 3-phosphate <=> PPi + H+ + CDP-1,2-dianteisoheptadecanoylglycerol | cytosol_0 | 2.7.7.41 | fig|6666666.649842.peg.139 | -
anteisoheptadecanoyl-CDPdiacylglycerol:sn-glycerol-3-phosphate 3-phosphatidyltransferase | Glycerol-3-phosphate + CDP-1,2-dianteisoheptadecanoylglycerol <=> CMP + Dianteisoheptadecanoylphosphatidylglycerophosphate | cytosol_0 | 2.7.8.5 | fig|6666666.649842.peg.468 | -
anteisoheptadecanoyl-Phosphatidylglycerophosphate phosphohydrolase | H2O + Dianteisoheptadecanoylphosphatidylglycerophosphate => Phosphate + H+ + Dianteisoheptadecanoylphosphatidylglycerol | cytosol_0 | 3.1.3.27 | fig|6666666.649842.peg.356 | -
anteisoheptadecanoyl-cardiolipin synthase | 2 Dianteisoheptadecanoylphosphatidylglycerol => Glycerol + Anteisoheptadecanoylcardiolipin (B. subtilis) | cytosol_0 | - | unknown gene | -
12-methyl-tetra-decanoyl-ACP:[acyl-carrier-protein] transferase | CoA + 2 H+ + 12-methyl-tetra-decanoyl-ACP <=> fa4coa + ACP | cytosol_0 | 2.3.1.0 | fig|6666666.649842.peg.2220 | -
12-methyl-tridecanoyl-ACP:[acyl-carrier-protein] transferase | CoA + 2 H+ + 12-methyl-tridecanoyl-ACP <=> fa1coa + ACP | cytosol_0 | 2.3.1.0 | fig|6666666.649842.peg.2220 | -
15-methyl-hexa-decanoyl-ACP:[acyl-carrier-protein] transferase | CoA + 2 H+ + 15-methyl-hexa-decanoyl-ACP <=> fa11coa + ACP | cytosol_0 | 2.3.1.0 | fig|6666666.649842.peg.2220 | -
isoheptadecanoyl-glycerol-3-phosphate O-acyltransferase | Glycerol-3-phosphate + fa11coa => CoA + 1-isoheptadecanoyl-sn-glycerol 3-phosphate | cytosol_0 | 2.3.1.15 | unknown gene | -
isoheptadecanoyl-1-acylglycerol-3-phosphate O-acyltransferase | 1-isoheptadecanoyl-sn-glycerol 3-phosphate + fa11coa => H+ + 1,2-diisoheptadecanoyl-sn-glycerol 3-phosphate + CoA | cytosol_0 | 2.3.1.51 | unknown gene | -
isoheptadecanoyl-Diacylglycerol kinase | ATP + 1,2-Diisoheptadecanoyl-sn-glycerol <=> ADP + 1,2-diisoheptadecanoyl-sn-glycerol 3-phosphate | cytosol_0 | 2.7.1.107 | fig|6666666.649842.peg.1505 | -
isoheptadecanoyl-phosphatidate cytidylyltransferase | CTP + 1,2-diisoheptadecanoyl-sn-glycerol 3-phosphate <=> PPi + H+ + CDP-1,2-diisoheptadecanoylglycerol | cytosol_0 | 2.7.7.41 | fig|6666666.649842.peg.139 | -
isoheptadecanoyl-CDPdiacylglycerol:sn-glycerol-3-phosphate 3-phosphatidyltransferase | Glycerol-3-phosphate + CDP-1,2-diisoheptadecanoylglycerol <=> CMP + Diisoheptadecanoylphosphatidylglycerophosphate | cytosol_0 | 2.7.8.5 | fig|6666666.649842.peg.468 | -
isoheptadecanoyl-Phosphatidylglycerophosphate phosphohydrolase | H2O + Diisoheptadecanoylphosphatidylglycerophosphate => Phosphate + H+ + Diisoheptadecanoylphosphatidylglycerol | cytosol_0 | 3.1.3.27 | fig|6666666.649842.peg.356 | -
isoheptadecanoyl-cardiolipin synthase | 2 Diisoheptadecanoylphosphatidylglycerol => Isoheptadecanoylcardiolipin (B. subtilis) + Glycerol | cytosol_0 | - | unknown gene | -
14-methyl-pentadecanoyl-ACP:[acyl-carrier-protein] transferase | CoA + 2 H+ + 14-methyl-pentadecanoyl-ACP <=> fa6coa + ACP | cytosol_0 | 2.3.1.0 | fig|6666666.649842.peg.2220 | -
3-methylbutanoyl-CoA:[acyl-carrier-protein] transferase | Isovaleryl-CoA + ACP <=> CoA + H+ + isovaleryl-ACP | cytosol_0 | 2.3.1.0 | fig|6666666.649842.peg.2220 | -
3-methylbutanoyl-ACP:malonyl-[acyl-carrier-protein] C-acyltransferase (decarboxylating) | Malonyl-acyl-carrierprotein- + isovaleryl-ACP => CO2 + ACP + 5-methyl-3-oxo-hexanoyl-ACP | cytosol_0 | 2.3.1.0 | (fig|6666666.649842.peg.2218 or fig|6666666.649842.peg.115) and fig|6666666.649842.peg.2222 | -
5-methyl-3-oxo-hexanoyl-ACP:NADP+ oxidoreductase | H+ + 5-methyl-3-oxo-hexanoyl-ACP + NADPH => 5-methyl-3-hydroxy-hexanoyl-ACP + NADP | cytosol_0 | 1.1.1.0 | unknown gene | -
5-methyl-3-hydroxy-hexanoyl-ACP hydro-lyase | 5-methyl-3-hydroxy-hexanoyl-ACP => H2O + 5-methyl-trans-hex-2-enoyl-ACP | cytosol_0 | 4.2.1.0 | unknown gene | -
5-methyl-trans-hex-2-enoyl-ACP:NAD+ oxidoreductase (A-specific) | NADH + H+ + 5-methyl-trans-hex-2-enoyl-ACP => NAD + 5-methyl-hexanoyl-ACP | cytosol_0 | 1.3.1.0 | fig|6666666.649842.peg.2228 | -
5-methyl-hexanoyl-ACP:malonyl-[acyl-carrier-protein] C-acyltransferase (decarboxylating) | Malonyl-acyl-carrierprotein- + 5-methyl-hexanoyl-ACP => CO2 + ACP + 7-methyl-3-oxo-octanoyl-ACP | cytosol_0 | 2.3.1.0 | (fig|6666666.649842.peg.2218 or fig|6666666.649842.peg.115) and fig|6666666.649842.peg.2222 | -
7-methyl-3-oxo-octanoyl-ACP:NADP+ oxidoreductase | NADPH + 7-methyl-3-oxo-octanoyl-ACP + H+ => 7-methyl-3-hydroxy-octanoyl-ACP + NADP | cytosol_0 | 1.1.1.0 | unknown gene | -
7-methyl-3-hydroxy-octanoyl-ACP hydro-lyase | 7-methyl-3-hydroxy-octanoyl-ACP => H2O + 7-methyl-trans-oct-2-enoyl-ACP | cytosol_0 | 4.2.1.0 | unknown gene | -
7-methyl-trans-oct-2-enoyl-ACP:NAD+ oxidoreductase (A-specific) | NADH + H+ + 7-methyl-trans-oct-2-enoyl-ACP => NAD + 7-methyl-octanoyl-ACP | cytosol_0 | 1.3.1.0 | fig|6666666.649842.peg.2228 | -
7-methyl-octanoyl-ACP:malonyl-[acyl-carrier-protein] C-acyltransferase (decarboxylating) | Malonyl-acyl-carrierprotein- + 7-methyl-octanoyl-ACP => CO2 + ACP + 9-methyl-3-oxo-decanoyl-ACP | cytosol_0 | 2.3.1.0 | fig|6666666.649842.peg.2222 and (fig|6666666.649842.peg.115 or fig|6666666.649842.peg.2218) | -
9-methyl-3-oxo-decanoyl-ACP:NADP+ oxidoreductase | 9-methyl-3-oxo-decanoyl-ACP + NADPH + H+ => NADP + 9-methyl-3-hydroxy-decanoyl-ACP | cytosol_0 | 1.1.1.0 | unknown gene | -
9-methyl-3-hydroxy-decanoyl-ACP hydro-lyase | 9-methyl-3-hydroxy-decanoyl-ACP => H2O + 9-methyl-trans-dec-2-enoyl-ACP | cytosol_0 | 4.2.1.0 | unknown gene | -
9-methyl-trans-dec-2-enoyl-ACP:NAD+ oxidoreductase (A-specific) | NADH + H+ + 9-methyl-trans-dec-2-enoyl-ACP => NAD + 9-methyl-decanoyl-ACP | cytosol_0 | 1.3.1.0 | fig|6666666.649842.peg.2228 | -
9-methyl-decanoyl-ACP:malonyl-[acyl-carrier-protein] C-acyltransferase (decarboxylating) | Malonyl-acyl-carrierprotein- + 9-methyl-decanoyl-ACP => CO2 + ACP + 11-methyl-3-oxo-dodecanoyl-ACP | cytosol_0 | 2.3.1.0 | fig|6666666.649842.peg.2222 and (fig|6666666.649842.peg.115 or fig|6666666.649842.peg.2218) | -
11-methyl-3-oxo-dodecanoyl-ACP:NADP+ oxidoreductase | H+ + 11-methyl-3-oxo-dodecanoyl-ACP + NADPH => 11-methyl-3-hydroxy-dodecanoyl-ACP + NADP | cytosol_0 | 1.1.1.0 | unknown gene | -
11-methyl-3-hydroxy-dodecanoyl-ACP hydro-lyase | 11-methyl-3-hydroxy-dodecanoyl-ACP => H2O + 11-methyl-trans-dodec-2-enoyl-ACP | cytosol_0 | 4.2.1.0 | unknown gene | -
11-methyl-trans-dodec-2-enoyl-ACP:NAD+ oxidoreductase (A-specific) | NADH + H+ + 11-methyl-trans-dodec-2-enoyl-ACP => NAD + 11-methyl-dodecanoyl-ACP | cytosol_0 | 1.3.1.0 | fig|6666666.649842.peg.2228 | -
11-methyl-dodecanoyl-ACP:malonyl-[acyl-carrier-protein] C-acyltransferase (decarboxylating) | Malonyl-acyl-carrierprotein- + 11-methyl-dodecanoyl-ACP => CO2 + ACP + 13-methyl-3-oxo-tetra-decanoyl-ACP | cytosol_0 | 2.3.1.0 | fig|6666666.649842.peg.2222 and (fig|6666666.649842.peg.115 or fig|6666666.649842.peg.2218) | -
13-methyl-3-oxo-tetra-decanoyl-ACP:NADP+ oxidoreductase | NADPH + 13-methyl-3-oxo-tetra-decanoyl-ACP + H+ => NADP + 13-methyl-3-hydroxy-tetra-decanoyl-ACP | cytosol_0 | 1.1.1.0 | unknown gene | -
13-methyl-3-hydroxy-tetra-decanoyl-ACP hydro-lyase | 13-methyl-3-hydroxy-tetra-decanoyl-ACP => H2O + 13-methyl-trans-tetra-dec-2-enoyl-ACP | cytosol_0 | 4.2.1.0 | unknown gene | -
13-methyl-trans-tetra-dec-2-enoyl-ACP:NAD+ oxidoreductase (A-specific) | NADH + H+ + 13-methyl-trans-tetra-dec-2-enoyl-ACP => NAD + 13-methyl-tetra-decanoyl-ACP | cytosol_0 | 1.3.1.0 | fig|6666666.649842.peg.2228 | -
13-methyl-tetra-decanoyl-ACP:malonyl-[acyl-carrier-protein] C-acyltransferase (decarboxylating) | Malonyl-acyl-carrierprotein- + 13-methyl-tetra-decanoyl-ACP => CO2 + ACP + 15-methyl-3-oxo-hexa-decanoyl-ACP | cytosol_0 | 2.3.1.0 | fig|6666666.649842.peg.2222 and (fig|6666666.649842.peg.115 or fig|6666666.649842.peg.2218) | -
15-methyl-3-oxo-hexa-decanoyl-ACP:NADP+ oxidoreductase | 15-methyl-3-oxo-hexa-decanoyl-ACP + H+ + NADPH => NADP + 15-methyl-3-hydroxy-hexa-decanoyl-ACP | cytosol_0 | 1.1.1.0 | unknown gene | -
15-methyl-3-hydroxy-hexa-decanoyl-ACP hydro-lyase | 15-methyl-3-hydroxy-hexa-decanoyl-ACP => 15-methyl-trans-hexa-dec-2-enoyl-ACP + H2O | cytosol_0 | 4.2.1.0 | unknown gene | -
15-methyl-trans-hexa-dec-2-enoyl-ACP:NAD+ oxidoreductase (A-specific) | NADH + H+ + 15-methyl-trans-hexa-dec-2-enoyl-ACP => NAD + 15-methyl-hexa-decanoyl-ACP | cytosol_0 | 1.3.1.0 | fig|6666666.649842.peg.2228 | -
4-methyl-3-oxo-hexanoyl-ACP:NADP+ oxidoreductase | NADPH + 4-methyl-3-oxo-hexanoyl-ACP + H+ => NADP + 4-methyl-3-hydroxy-hexanoyl-ACP | cytosol_0 | 1.1.1.0 | unknown gene | -
4-methyl-3-hydroxy-hexanoyl-ACP hydro-lyase | 4-methyl-3-hydroxy-hexanoyl-ACP => H2O + 4-methyl-trans-hex-2-enoyl-ACP | cytosol_0 | 4.2.1.0 | unknown gene | -
4-methyl-trans-hex-2-enoyl-ACP:NAD+ oxidoreductase (A-specific) | NADH + H+ + 4-methyl-trans-hex-2-enoyl-ACP => NAD + 4-methyl-hexanoyl-ACP | cytosol_0 | 1.3.1.0 | fig|6666666.649842.peg.2228 | -
4-methyl-hexanoyl-ACP:malonyl-[acyl-carrier-protein] C-acyltransferase (decarboxylating) | Malonyl-acyl-carrierprotein- + 4-methyl-hexanoyl-ACP => CO2 + ACP + 6-methyl-3-oxo-octanoyl-ACP | cytosol_0 | 2.3.1.0 | (fig|6666666.649842.peg.115 or fig|6666666.649842.peg.2218) and fig|6666666.649842.peg.2222 | -
6-methyl-3-oxo-octanoyl-ACP:NADP+ oxidoreductase | H+ + 6-methyl-3-oxo-octanoyl-ACP + NADPH => 6-methyl-3-hydroxy-octanoyl-ACP + NADP | cytosol_0 | 1.1.1.0 | unknown gene | -
6-methyl-3-hydroxy-octanoyl-ACP hydro-lyase | 6-methyl-3-hydroxy-octanoyl-ACP => H2O + 6-methyl-trans-oct-2-enoyl-ACP | cytosol_0 | 4.2.1.0 | unknown gene | -
6-methyl-trans-oct-2-enoyl-ACP:NAD+ oxidoreductase (A-specific) | NADH + H+ + 6-methyl-trans-oct-2-enoyl-ACP => NAD + 6-methyl-octanoyl-ACP | cytosol_0 | 1.3.1.0 | fig|6666666.649842.peg.2228 | -
6-methyl-octanoyl-ACP:malonyl-[acyl-carrier-protein] C-acyltransferase (decarboxylating) | Malonyl-acyl-carrierprotein- + 6-methyl-octanoyl-ACP => CO2 + ACP + 8-methyl-3-oxo-decanoyl-ACP | cytosol_0 | 2.3.1.0 | (fig|6666666.649842.peg.2218 or fig|6666666.649842.peg.115) and fig|6666666.649842.peg.2222 | -
8-methyl-3-oxo-decanoyl-ACP:NADP+ oxidoreductase | 8-methyl-3-oxo-decanoyl-ACP + NADPH + H+ => NADP + 8-methyl-3-hydroxy-decanoyl-ACP | cytosol_0 | 1.1.1.0 | unknown gene | -
8-methyl-3-hydroxy-decanoyl-ACP hydro-lyase | 8-methyl-3-hydroxy-decanoyl-ACP => 8-methyl-trans-dec-2-enoyl-ACP + H2O | cytosol_0 | 4.2.1.0 | unknown gene | -
8-methyl-trans-dec-2-enoyl-ACP:NAD+ oxidoreductase (A-specific) | NADH + H+ + 8-methyl-trans-dec-2-enoyl-ACP => NAD + 8-methyl-decanoyl-ACP | cytosol_0 | 1.3.1.0 | fig|6666666.649842.peg.2228 | -
8-methyl-decanoyl-ACP:malonyl-[acyl-carrier-protein] C-acyltransferase (decarboxylating) | Malonyl-acyl-carrierprotein- + 8-methyl-decanoyl-ACP => CO2 + ACP + 10-methyl-3-oxo-dodecanoyl-ACP | cytosol_0 | 2.3.1.0 | fig|6666666.649842.peg.2222 and (fig|6666666.649842.peg.2218 or fig|6666666.649842.peg.115) | -
10-methyl-3-oxo-dodecanoyl-ACP:NADP+ oxidoreductase | NADPH + H+ + 10-methyl-3-oxo-dodecanoyl-ACP => NADP + 10-methyl-3-hydroxy-dodecanoyl-ACP | cytosol_0 | 1.1.1.0 | unknown gene | -
10-methyl-3-hydroxy-dodecanoyl-ACP hydro-lyase | 10-methyl-3-hydroxy-dodecanoyl-ACP => H2O + 10-methyl-trans-dodec-2-enoyl-ACP | cytosol_0 | 4.2.1.0 | unknown gene | -
10-methyl-trans-dodec-2-enoyl-ACP:NAD+ oxidoreductase (A-specific) | NADH + H+ + 10-methyl-trans-dodec-2-enoyl-ACP => NAD + 10-methyl-dodecanoyl-ACP | cytosol_0 | 1.3.1.0 | fig|6666666.649842.peg.2228 | -
10-methyl-dodecanoyl-ACP:malonyl-[acyl-carrier-protein] C-acyltransferase (decarboxylating) | Malonyl-acyl-carrierprotein- + 10-methyl-dodecanoyl-ACP => CO2 + ACP + 12-methyl-3-oxo-tetra-decanoyl-ACP | cytosol_0 | 2.3.1.0 | fig|6666666.649842.peg.2222 and (fig|6666666.649842.peg.2218 or fig|6666666.649842.peg.115) | -
12-methyl-3-oxo-tetra-decanoyl-ACP:NADP+ oxidoreductase | NADPH + 12-methyl-3-oxo-tetra-decanoyl-ACP + H+ => NADP + 12-methyl-3-hydroxy-tetra-decanoyl-ACP | cytosol_0 | 1.1.1.0 | unknown gene | -
12-methyl-3-hydroxy-tetra-decanoyl-ACP hydro-lyase | 12-methyl-3-hydroxy-tetra-decanoyl-ACP => 12-methyl-trans-tetra-dec-2-enoyl-ACP + H2O | cytosol_0 | 4.2.1.0 | unknown gene | -